One subsystem of Bl_obeum_A2162 (cumbof/muODE), a genome-scale metabolic model of an organism or community that the file does not name: 6 reactions and 1 gene.

reaction | equation | compartment | EC | gene rule | PMID
4-hydroxybenzaldehyde:NAD+ oxidoreductase | H2O + NAD + p-Hydroxybenzaldehyde ⇌ 2 H+ + NADH + 4-Hydroxybenzoate | cytosol | 1.2.1.28 | - | -
Benzaldehyde:NAD+ oxidoreductase | H2O + NAD + Benzaldehyde ⇌ 2 H+ + NADH + Benzoate | cytosol | 1.2.1.28 | - | -
p-Methylbenzaldehyde:NADP+ oxidoreductase | H2O + NADP + p-Tolualdehyde ⇌ 2 H+ + NADPH + Toluate | cytosol | 1.2.1.28 | NZ_DS483516_1_180 | -
rxn03934 | H2O + NADP + o-Tolualdehyde ⇌ 2 H+ + NADPH + o-Toluate | cytosol | 1.2.1.28 | NZ_DS483516_1_180 | -
rxn03935 | H2O + NADP + m-Tolualdehyde ⇌ 2 H+ + NADPH + m-toluate | cytosol | 1.2.1.28 | NZ_DS483516_1_180 | -
3-hydroxybenzaldehyde:NAD+ oxidoreductase | H2O + NAD + 3-Hydroxybenzaldehyde ⇌ 2 H+ + NADH + 3-Hydroxybenzoate | cytosol | 1.2.1.28 | - | -

Subsystem: 3-chlorotoluene degradation II